ArabidopsisCoreModel (emilpaulitz/PCM): Porphyrin and chlorophyll metabolism
Organism: Arabidopsis thaliana
19 reactions and 18 genes.
The model file names no subsystems; reactions are grouped by the subsystem or pathway that their identifiers have in BiGG, VMH, KEGG or MetaCyc, so a group may be only a fragment of its pathway.

reaction | equation | compartment | EC | gene rule | PMID
CHPHYS: chlorophyll a synthase | H+ + Chlorophyllide + Phytyl diphosphate -> Diphosphate + Chlorophyll a | chloroplast | 2.5.1.62 | slr0056 | -
CYRDAAT: cob(I)yrinic acid a,c-diamide adenosyltransferase | H+ + Adenosine triphosphate + Cob(I)yrinate a,c diamide -> Adenosyl cobyrinate a,c diamide + Triphosphate | chloroplast | 2.5.1.17 | slr0260 | -
MPML: Mg-protoporphyrin IX magnesium-lyase | H2O + Adenosine triphosphate + Magnesium cation + Protoporphyrin <-> 3 H+ + Adenosine diphosphate + Orthophosphate + Magnesium protoporphyrin | chloroplast | 6.6.1.1 | slr1030 and slr1055 and slr1777 | -
MPOMT: S-adenosyl-L-methionine magnesium-protoporphyrin-IX O-methyltransferase | S-Adenosyl-L-methionine + Magnesium protoporphyrin -> S-Adenosyl-L-homocysteine + Magnesium protoporphyrin monomethyl ester | chloroplast | 2.1.1.11 | slr0525 | -
MPOMC1: magnesium-protoporphyrin-IX 13-monomethyl ester,NADPH oxygen oxidoreductase (hydroxylating) | H+ + O2 + NADPH + Magnesium protoporphyrin monomethyl ester -> H2O + NADP+ + 13(1)-Hydroxy-magnesium-protoporphyrin IX 13-monomethyl ester | chloroplast | 1.14.13.81 | sll1874 or sll1214 | -
MPOMMM: magnesium-protoporphyrin-IX 13-monomethyl ester,NADPH oxygen oxidoreductase (hydroxylating) | H+ + O2 + NADPH + 13(1)-Hydroxy-magnesium-protoporphyrin IX 13-monomethyl ester -> 2 H2O + NADP+ + 13(1)-Oxo-magnesium-protoporphyrin IX 13-monomethyl ester | chloroplast | 1.14.13.81 | sll1874 or sll1214 | -
MPOMOR: magnesium-protoporphyrin-IX 13-monomethyl ester NADPH oxygen oxidoreductase (hydroxylating) | H+ + O2 + NADPH + 13(1)-Oxo-magnesium-protoporphyrin IX 13-monomethyl ester -> 2 H2O + NADP+ + Divinylprotochlorophyllide | chloroplast | 1.14.13.81 | sll1874 or sll1214 | -
DVOCHR: divinyl protochlorophyllide a 8-vinyl-reductase | H+ + NADPH + Divinylprotochlorophyllide -> NADP+ + Protochlorophyllide | chloroplast | 1.3.1.75 | slr1923 | -
MPOMOR2: magnesium-protoporphyrin-IX 13-monomethyl ester,NADPH | H2O + NADP+ + 13(1)-Oxo-magnesium-protoporphyrin IX 13-monomethyl ester -> H+ + NADPH + Divinylprotochlorophyllide | chloroplast | - | slr0905 | -
MPOMMM2: magnesium-protoporphyrin-IX 13-monomethyl ester,NADPH | NADP+ + 13(1)-Hydroxy-magnesium-protoporphyrin IX 13-monomethyl ester -> H+ + NADPH + 13(1)-Oxo-magnesium-protoporphyrin IX 13-monomethyl ester | chloroplast | - | slr0905 | -
MPOMC2: magnesium-protoporphyrin-IX 13-monomethyl ester,NADPH h2o oxidoreductase (hydroxylating) | H2O + NADP+ + Magnesium protoporphyrin monomethyl ester -> H+ + NADPH + 13(1)-Hydroxy-magnesium-protoporphyrin IX 13-monomethyl ester | chloroplast | - | slr0905 | -
PC20M: precorrin-2 C20-methyltransferase | S-Adenosyl-L-methionine + Precorrin 2 -> H+ + S-Adenosyl-L-homocysteine + Precorrin 3A | chloroplast | 2.1.1.130 | slr1879 | -
R05217(nad): Precorrin 3A + Oxygen <=> Precorrin 3B (NAD) | 2 H+ + O2 + NADH + Precorrin 3A -> H2O + NAD+ + Precorrin 3B | chloroplast | 1.14.13.83 | - | -
PC17M: precorrin-3B C17-methyltransferase | S-Adenosyl-L-methionine + Precorrin 3B -> 3 H+ + S-Adenosyl-L-homocysteine + Precorrin 4 | chloroplast | 2.1.1.131 | slr0969 | -
PC11M: precorrin-4 C11-methyltransferase | S-Adenosyl-L-methionine + Precorrin 4 -> H+ + S-Adenosyl-L-homocysteine + Precorrin 5 | chloroplast | 2.1.1.133 | slr0239 | -
PC6AR: precorrin-6A reductase | H+ + NADPH + Precorrin 6X <-> NADP+ + Precorrin 6Y | chloroplast | 1.3.1.54 | slr0252 | -
PC6YM: precorrin-6Y C5,15-methyltransferase (decarboxylating) | 2 S-Adenosyl-L-methionine + Precorrin 6Y -> 2 H+ + CO2 + 2 S-Adenosyl-L-homocysteine + Precorrin 8X | chloroplast | 2.1.1.132 | sll0099 or slr1368 | -
R05224: Hydrogenobyrinate  <=> Hydrogenobyrinate a,c diamide | H2O + 2 Adenosine triphosphate + 2 L-Glutamine + Reduced ferredoxin + Hydrogenobyrinate -> H+ + 2 Adenosine diphosphate + 2 L-Glutamate + Diphosphate + Hydrogenobyrinate a,c diamide + Oxidized ferredoxin | chloroplast | 5.4.1.2 | sll1501 | -
UPPDC2: uroporphyrinogen decarboxylase (uroporphyrinogen I) | 4 H+ + Uroporphyrinogen I -> 4 CO2 + Coproporphyrinogen I | chloroplast | 4.1.1.37 | slr0536 | -

Genes: slr0056, slr0260, slr1923, slr1030, slr1055, slr1777, sll1874, sll1214, slr0905, slr0525, slr0239, slr0969, slr1879, slr0252, sll0099, slr1368, sll1501, slr0536